Biosynthesis of cofactors - Burkholderia mallei 2002734299 (part 1 of 2)
KEGG pathway bmab01240
Organism: Burkholderia mallei 2002734299 (Prokaryotes > Bacteria > Betaproteobacteria > Burkholderia)
Projected from a reference pathway through KEGG orthologs, so not all of it need apply to this organism.
Class: Pathway map

[Heme biosynthesis, plants and bacteria, glutamate => heme (module M00121, complete in this genome)]
1) L-Glutamate => L-Glutamyl-tRNA(Glu). tRNA(Glu) + L-Glutamate + ATP <=> L-Glutamyl-tRNA(Glu) + Diphosphate + AMP (R05578, EC 6.1.1.17). Catalysed by glutamyl-tRNA synthetase: gltX (BM45_1319).
2) L-Glutamyl-tRNA(Glu) => (S)-4-Amino-5-oxopentanoate. L-Glutamyl-tRNA(Glu) + NADPH + H+ <=> (S)-4-Amino-5-oxopentanoate + tRNA(Glu) + NADP+ (R04109, EC 1.2.1.70). Catalysed by glutamyl-tRNA reductase: hemA (BM45_4825).
3) (S)-4-Amino-5-oxopentanoate => 5-Aminolevulinate. 5-Aminolevulinate <=> (S)-4-Amino-5-oxopentanoate (R02272, EC 5.4.3.8). Catalysed by glutamate-1-semialdehyde 2,1-aminomutase: BM45_4561, hemL (BM45_774).
4) 5-Aminolevulinate => Porphobilinogen. 2 5-Aminolevulinate <=> Porphobilinogen + 2 H2O (R00036, EC 4.2.1.24). Catalysed by porphobilinogen synthase: BM45_176.
5) Porphobilinogen => Hydroxymethylbilane. 4 Porphobilinogen + H2O <=> Hydroxymethylbilane + 4 Ammonia (R00084, EC 2.5.1.61). Catalysed by hydroxymethylbilane synthase: hemC (BM45_1137).
6) Hydroxymethylbilane => Uroporphyrinogen III. Hydroxymethylbilane <=> Uroporphyrinogen III + H2O (R03165, EC 4.2.1.75). Catalysed by uroporphyrinogen III methyltransferase / synthase: BM45_1138.
7) Uroporphyrinogen III => Coproporphyrinogen III. Uroporphyrinogen III <=> Coproporphyrinogen III + 4 CO2 (R03197, EC 4.1.1.37). Catalysed by uroporphyrinogen decarboxylase: hemE (BM45_2942).
8) Coproporphyrinogen III => Protoporphyrinogen IX. Coproporphyrinogen III + Oxygen <=> Protoporphyrinogen IX + 2 CO2 + 2 H2O (R03220, EC 1.3.3.3). Catalysed by coproporphyrinogen III oxidase: BM45_2217. Alternatively: Coproporphyrinogen III + 2 S-Adenosyl-L-methionine <=> Protoporphyrinogen IX + 2 CO2 + 2 L-Methionine + 2 5'-Deoxyadenosine (R06895, EC 1.3.98.3). Catalysed by oxygen-independent coproporphyrinogen III oxidase: hemN (BM45_1042), hemN (BM45_749).
9) Protoporphyrinogen IX => Protoporphyrin. Protoporphyrinogen IX + 3 Oxygen <=> Protoporphyrin + 3 Hydrogen peroxide (R03222, EC 1.3.3.4). Catalysed by protoporphyrinogen/coproporphyrinogen III oxidase: BM45_3530. Alternatively: Protoporphyrinogen IX + 3 Acceptor <=> Protoporphyrin + 3 Reduced acceptor (R12605, EC 1.3.99.-). Catalysed by protoporphyrinogen IX oxidase: BM45_2609.
10) Protoporphyrin => Heme. Protoporphyrin + Fe2+ <=> Heme + 2 H+ (R00310, EC 4.98.1.1). Catalysed by protoporphyrin/coproporphyrin ferrochelatase: hemH (BM45_2497).

[Cobalamin biosynthesis, cobyrinate a,c-diamide => cobalamin (module M00122, complete in this genome)]
1) Cob(II)yrinate a,c diamide => Adenosyl cobyrinate a,c diamide. 2 ATP + 2 Cob(II)yrinate a,c diamide + [Reduced NADPH---hemoprotein reductase] <=> 2 Triphosphate + 2 Adenosyl cobyrinate a,c diamide + [Oxidized NADPH---hemoprotein reductase] (R12184, EC 2.5.1.17). Catalysed by cob(I)alamin adenosyltransferase: BM45_2583; cob(I)alamin adenosyltransferase: cobO (BM45_1759).
2) Adenosyl cobyrinate a,c diamide => Adenosyl cobyrinate hexaamide. Adenosyl cobyrinate a,c diamide + 4 L-Glutamine + 4 ATP + 4 H2O <=> Adenosyl cobyrinate hexaamide + 4 L-Glutamate + 4 Orthophosphate + 4 ADP (R05225, EC 6.3.5.10). Catalysed by adenosylcobyric acid synthase: cobQ (BM45_1109).
3) Adenosyl cobyrinate hexaamide => Adenosyl cobinamide. ATP + Adenosyl cobyrinate hexaamide + (R)-1-Aminopropan-2-ol <=> ADP + Orthophosphate + Adenosyl cobinamide (R07302, EC 6.3.1.10). Catalysed by cobalamin biosynthesis protein CobC: BM45_1106; adenosylcobinamide-phosphate synthase: cobD (BM45_1107), BM45_2322.
4) Adenosyl cobinamide => Adenosyl cobinamide phosphate. Adenosyl cobinamide + ATP <=> Adenosyl cobinamide phosphate + ADP (R05221, EC 2.7.1.156). Catalysed by adenosylcobinamide kinase / adenosylcobinamide-phosphate guanylyltransferase: BM45_1108. Alternatively: Adenosyl cobinamide + GTP <=> Adenosyl cobinamide phosphate + GDP (R06558, EC 2.7.1.156). Catalysed by adenosylcobinamide kinase / adenosylcobinamide-phosphate guanylyltransferase: BM45_1108.
  Alternative to steps 3-4: Adenosyl cobyrinate hexaamide => Adenosyl cobinamide phosphate. Adenosyl cobyrinate hexaamide + D-1-Aminopropan-2-ol O-phosphate + ATP <=> Adenosyl cobinamide phosphate + ADP + Orthophosphate (R06529, EC 6.3.1.10). Catalysed by cobalamin biosynthesis protein CobC: BM45_1106; adenosylcobinamide-phosphate synthase: cobD, BM45_2322.
5) Adenosyl cobinamide phosphate => Adenosine-GDP-cobinamide. Adenosyl cobinamide phosphate + GTP <=> Adenosine-GDP-cobinamide + Diphosphate (R05222, EC 2.7.7.62). Catalysed by adenosylcobinamide kinase / adenosylcobinamide-phosphate guanylyltransferase: BM45_1108.
6) New starting compound: Dimethylbenzimidazole => N1-(5-Phospho-alpha-D-ribosyl)-5,6-dimethylbenzimidazole. Nicotinate D-ribonucleotide + Dimethylbenzimidazole <=> Nicotinate + N1-(5-Phospho-alpha-D-ribosyl)-5,6-dimethylbenzimidazole + H+ (R04148, EC 2.4.2.21). Catalysed by nicotinate-nucleotide--dimethylbenzimidazole phosphoribosyltransferase: cobT (BM45_1101).
7) N1-(5-Phospho-alpha-D-ribosyl)-5,6-dimethylbenzimidazole => alpha-Ribazole. N1-(5-Phospho-alpha-D-ribosyl)-5,6-dimethylbenzimidazole + H2O <=> alpha-Ribazole + Orthophosphate (R04594, EC 3.1.3.73). Catalysed by alpha-ribazole phosphatase: cobC (BM45_1103).
8) Adenosine-GDP-cobinamide + alpha-Ribazole => Cobamide coenzyme. Cobamide coenzyme + GMP <=> Adenosine-GDP-cobinamide + alpha-Ribazole (R05223, EC 2.7.8.26). Catalysed by adenosylcobinamide-GDP ribazoletransferase: BM45_1102.

[Ubiquinone biosynthesis, prokaryotes, chorismate (+ polyprenyl-PP) => ubiquinol (module M00117, complete in this genome)]
1) Chorismate <=> 4-Hydroxybenzoate. 4-Hydroxybenzoate + Pyruvate <=> Chorismate (R01302, EC 4.1.3.40). Catalysed by chorismate lyase: BM45_2272, BM45_4155.
2) 4-Hydroxybenzoate + all-trans-Polyprenyl diphosphate => 4-Hydroxy-3-polyprenylbenzoate. all-trans-Polyprenyl diphosphate + 4-Hydroxybenzoate <=> 4-Hydroxy-3-polyprenylbenzoate + Diphosphate (R05000, EC 2.5.1.39). Catalysed by 4-hydroxybenzoate polyprenyltransferase: ubiA (BM45_2562).
3) 4-Hydroxy-3-polyprenylbenzoate => 2-Polyprenylphenol. 2-Polyprenylphenol + CO2 <=> 4-Hydroxy-3-polyprenylbenzoate (R04985, EC 4.1.1.98). Catalysed by 4-hydroxy-3-polyprenylbenzoate decarboxylase: BM45_766; flavin prenyltransferase: BM45_4821.
4) 2-Polyprenylphenol => 2-Polyprenyl-6-hydroxyphenol. 2-Polyprenylphenol + NADPH + H+ + Oxygen <=> 2-Polyprenyl-6-hydroxyphenol + NADP+ + H2O (R08768, EC 1.14.13.240). Catalysed by 2-polyprenylphenol 6-hydroxylase: BM45_4842.
5) 2-Polyprenyl-6-hydroxyphenol => 2-Polyprenyl-6-methoxyphenol. 2-Polyprenyl-6-hydroxyphenol + S-Adenosyl-L-methionine <=> 2-Polyprenyl-6-methoxyphenol + S-Adenosyl-L-homocysteine (R08769, EC 2.1.1.222). Catalysed by 2-polyprenyl-6-hydroxyphenyl methylase / 3-demethylubiquinone-9 3-methyltransferase: ubiG (BM45_2366).
6) 2-Polyprenyl-6-methoxyphenol => 2-Methoxy-6-all-trans-polyprenyl-1,4-benzoquinol. 2-Polyprenyl-6-methoxyphenol + Oxygen <=> 2-Methoxy-6-all-trans-polyprenyl-1,4-benzoquinol + H2O (R12658, EC 1.14.13.-). Catalysed by 2-octaprenyl-6-methoxyphenol hydroxylase: BM45_2527.
7) 2-Methoxy-6-all-trans-polyprenyl-1,4-benzoquinol => 5-Methoxy-2-methyl-3-(all-trans-polyprenyl)benzene-1,4-diol. S-Adenosyl-L-methionine + 2-Methoxy-6-all-trans-polyprenyl-1,4-benzoquinol <=> S-Adenosyl-L-homocysteine + 5-Methoxy-2-methyl-3-(all-trans-polyprenyl)benzene-1,4-diol (R09737, EC 2.1.1.201). Catalysed by demethylmenaquinone methyltransferase / 2-methoxy-6-polyprenyl-1,4-benzoquinol methylase: BM45_511.
8) 5-Methoxy-2-methyl-3-(all-trans-polyprenyl)benzene-1,4-diol => 3-Demethylubiquinol. 5-Methoxy-2-methyl-3-(all-trans-polyprenyl)benzene-1,4-diol + Reduced acceptor + Oxygen <=> 3-Demethylubiquinol + Acceptor + H2O (R12067, EC 1.14.99.60). Catalysed by 3-demethoxyubiquinol 3-hydroxylase: BM45_2723.
9) 3-Demethylubiquinol => Ubiquinol. S-Adenosyl-L-methionine + 3-Demethylubiquinol <=> S-Adenosyl-L-homocysteine + Ubiquinol (R12657, EC 2.1.1.64). Catalysed by 2-polyprenyl-6-hydroxyphenyl methylase / 3-demethylubiquinone-9 3-methyltransferase: ubiG.

[Tetrahydrofolate biosynthesis, GTP => THF (module M00126, complete in this genome)]
1) GTP => Formamidopyrimidine nucleoside triphosphate. GTP + H2O <=> Formamidopyrimidine nucleoside triphosphate (R00428, EC 3.5.4.16). Catalysed by GTP cyclohydrolase IA: BM45_3152, BM45_3490, folE (BM45_4392); GTP cyclohydrolase IB: BM45_4203.
2) Formamidopyrimidine nucleoside triphosphate => 2,5-Diaminopyrimidine nucleoside triphosphate. Formamidopyrimidine nucleoside triphosphate + H2O <=> 2,5-Diaminopyrimidine nucleoside triphosphate + Formate (R05046, EC 3.5.4.16). Catalysed by GTP cyclohydrolase IA: BM45_3152, BM45_3490, folE; GTP cyclohydrolase IB: BM45_4203.
3) 2,5-Diaminopyrimidine nucleoside triphosphate <=> 2,5-Diamino-6-(5'-triphosphoryl-3',4'-trihydroxy-2'-oxopentyl)-amino-4-oxopyrimidine (R05048, EC 3.5.4.16). Catalysed by GTP cyclohydrolase IA: BM45_3152, BM45_3490, folE; GTP cyclohydrolase IB: BM45_4203.
4) 2,5-Diamino-6-(5'-triphosphoryl-3',4'-trihydroxy-2'-oxopentyl)-amino-4-oxopyrimidine => 7,8-Dihydroneopterin 3'-triphosphate. 7,8-Dihydroneopterin 3'-triphosphate + H2O <=> 2,5-Diamino-6-(5'-triphosphoryl-3',4'-trihydroxy-2'-oxopentyl)-amino-4-oxopyrimidine (R04639, EC 3.5.4.16). Catalysed by GTP cyclohydrolase IA: BM45_3152, BM45_3490, folE; GTP cyclohydrolase IB: BM45_4203.
5) 7,8-Dihydroneopterin 3'-triphosphate => Dihydroneopterin phosphate. 7,8-Dihydroneopterin 3'-triphosphate + H2O <=> Dihydroneopterin phosphate + Diphosphate (R04638, EC 3.6.1.67). Catalysed by dihydroneopterin triphosphate diphosphatase: BM45_519.
6) Dihydroneopterin phosphate => 7,8-Dihydroneopterin. Reaction R04621. No gene is listed for this step.
  Alternative to steps 5-6: 7,8-Dihydroneopterin 3'-triphosphate => 7,8-Dihydroneopterin. 7,8-Dihydroneopterin 3'-triphosphate + 3 H2O <=> 7,8-Dihydroneopterin + 3 Orthophosphate (R04620, EC 3.1.3.1). Catalysed by alkaline phosphatase: BM45_239, BM45_240.
7) 7,8-Dihydroneopterin => 6-(Hydroxymethyl)-7,8-dihydropterin. 7,8-Dihydroneopterin <=> Glycolaldehyde + 6-(Hydroxymethyl)-7,8-dihydropterin (R03504, EC 4.1.2.25). Catalysed by 7,8-dihydroneopterin aldolase/epimerase/oxygenase: BM45_256, BM45_3637.
8) 6-(Hydroxymethyl)-7,8-dihydropterin => 6-Hydroxymethyl-7,8-dihydropterin diphosphate. ATP + 6-(Hydroxymethyl)-7,8-dihydropterin <=> AMP + 6-Hydroxymethyl-7,8-dihydropterin diphosphate (R03503, EC 2.7.6.3). Catalysed by 2-amino-4-hydroxy-6-hydroxymethyldihydropteridine diphosphokinase: folK (BM45_2488).
9) From the product of step 7: 6-(Hydroxymethyl)-7,8-dihydropterin => Dihydropteroate. 6-(Hydroxymethyl)-7,8-dihydropterin + 4-Aminobenzoate <=> Dihydropteroate + H2O (R03066, EC 2.5.1.15). Catalysed by dihydropteroate synthase: folP (BM45_2025).
10) From the product of step 8: 6-Hydroxymethyl-7,8-dihydropterin diphosphate => Dihydropteroate. 6-Hydroxymethyl-7,8-dihydropterin diphosphate + 4-Aminobenzoate <=> Diphosphate + Dihydropteroate (R03067, EC 2.5.1.15). Catalysed by dihydropteroate synthase: folP.
11) Dihydropteroate => Dihydrofolate. ATP + Dihydropteroate + L-Glutamate <=> ADP + Orthophosphate + Dihydrofolate (R02237, EC 6.3.2.12, 6.3.2.17). Catalysed by dihydrofolate synthase / folylpolyglutamate synthase: folC (BM45_4069).
12) Dihydrofolate <=> Tetrahydrofolate. Tetrahydrofolate + NAD+ <=> Dihydrofolate + NADH + H+ (R00936, EC 1.5.1.3). Catalysed by dihydrofolate reductase: BM45_2313. Alternatively: Tetrahydrofolate + NADP+ <=> Dihydrofolate + NADPH + H+ (R00939, EC 1.5.1.3). Catalysed by dihydrofolate reductase: BM45_2313.

[NAD biosynthesis, aspartate => quinolinate => NAD (module M00115, complete in this genome)]
1) L-Aspartate => Iminoaspartate. L-Aspartate + Oxygen <=> Iminoaspartate + Hydrogen peroxide (R00481, EC 1.4.3.16). Catalysed by L-aspartate oxidase: nadB (BM45_2420). Alternatively: L-Aspartate + NAD+ <=> Iminoaspartate + NADH + H+ (R07410, EC 1.4.1.21). Catalysed by aspartate dehydrogenase: BM45_3279. Alternatively: L-Aspartate + NADP+ <=> Iminoaspartate + NADPH + H+ (R07407, EC 1.4.1.21). Catalysed by aspartate dehydrogenase: BM45_3279.
2) Iminoaspartate => Quinolinate. Quinolinate + 2 H2O + Orthophosphate <=> Iminoaspartate + Glycerone phosphate (R04292, EC 2.5.1.72). Catalysed by quinolinate synthase: nadA (BM45_2422).
3) Quinolinate => Nicotinate D-ribonucleotide. Nicotinate D-ribonucleotide + Diphosphate + CO2 <=> Quinolinate + 5-Phospho-alpha-D-ribose 1-diphosphate (R03348, EC 2.4.2.19). Catalysed by nicotinate-nucleotide pyrophosphorylase (carboxylating): nadC (BM45_2421).
4) Nicotinate D-ribonucleotide => Deamino-NAD+. ATP + Nicotinate D-ribonucleotide <=> Diphosphate + Deamino-NAD+ (R03005, EC 2.7.7.18). Catalysed by nicotinate-nucleotide adenylyltransferase: BM45_2218.
5) Deamino-NAD+ => NAD+. ATP + Deamino-NAD+ + Ammonia <=> AMP + Diphosphate + NAD+ (R00189, EC 6.3.1.5). Catalysed by NAD+ synthase: nadE (BM45_3187). Alternatively: ATP + Deamino-NAD+ + L-Glutamine + H2O <=> AMP + Diphosphate + NAD+ + L-Glutamate (R00257, EC 6.3.5.1). Catalysed by NAD+ synthase (glutamine-hydrolysing): nadE (BM45_1146).

[Ubiquinone biosynthesis, O2-independent, prokaryotes, chorismate (+ polyprenyl-PP) => ubiquinol (module M00989, complete in this genome)]
1) Chorismate <=> 4-Hydroxybenzoate. Reaction R01302 (BM45_2272, BM45_4155), as in step 1 of module M00117.
2) 4-Hydroxybenzoate + all-trans-Polyprenyl diphosphate => 4-Hydroxy-3-polyprenylbenzoate. Reaction R05000 (ubiA), as in step 2 of module M00117.
3) 4-Hydroxy-3-polyprenylbenzoate => 2-Polyprenylphenol. Reaction R04985 (BM45_766, BM45_4821), as in step 3 of module M00117.
4) 2-Polyprenylphenol => 2-Polyprenyl-6-hydroxyphenol. 2-Polyprenylphenol + Prephenate + Acceptor <=> 2-Polyprenyl-6-hydroxyphenol + Phenylpyruvate + CO2 + Reduced acceptor (R13439, EC 1.97.1.15). Catalysed by 2-(all-trans-polyprenyl)phenol 6-hydroxylase (prephenate) UbiU: BM45_1046; 2-(all-trans-polyprenyl)phenol 6-hydroxylase (prephenate) UbiV: BM45_1047.
5) 2-Polyprenyl-6-hydroxyphenol => 2-Polyprenyl-6-methoxyphenol. Reaction R08769 (ubiG), as in step 5 of module M00117.
6) 2-Polyprenyl-6-methoxyphenol => 2-Methoxy-6-all-trans-polyprenyl-1,4-benzoquinol. 2-Polyprenyl-6-methoxyphenol + Prephenate + Acceptor <=> 2-Methoxy-6-all-trans-polyprenyl-1,4-benzoquinol + Phenylpyruvate + CO2 + Reduced acceptor (R13440, EC 1.97.1.15). Catalysed by 2-(all-trans-polyprenyl)phenol 6-hydroxylase (prephenate) UbiU: BM45_1046; 2-(all-trans-polyprenyl)phenol 6-hydroxylase (prephenate) UbiV: BM45_1047.
7) 2-Methoxy-6-all-trans-polyprenyl-1,4-benzoquinol => 5-Methoxy-2-methyl-3-(all-trans-polyprenyl)benzene-1,4-diol. Reaction R09737 (BM45_511), as in step 7 of module M00117.
8) 5-Methoxy-2-methyl-3-(all-trans-polyprenyl)benzene-1,4-diol => 3-Demethylubiquinol. 5-Methoxy-2-methyl-3-(all-trans-polyprenyl)benzene-1,4-diol + Prephenate + Acceptor <=> 3-Demethylubiquinol + Phenylpyruvate + CO2 + Reduced acceptor (R13441, EC 1.97.1.15). Catalysed by 2-(all-trans-polyprenyl)phenol 6-hydroxylase (prephenate) UbiU: BM45_1046; 2-(all-trans-polyprenyl)phenol 6-hydroxylase (prephenate) UbiV: BM45_1047.
9) 3-Demethylubiquinol => Ubiquinol. Reaction R12657 (ubiG), as in step 9 of module M00117.

[Pyrimidine ribonucleotide biosynthesis, UMP => UDP/UTP,CDP/CTP (module M00052, complete in this genome)]
1) UMP <=> UDP. ATP + UMP <=> ADP + UDP (R00158, EC 2.7.4.22). Catalysed by uridylate kinase: pyrH (BM45_1362).
2) UDP <=> UTP. ATP + UDP <=> ADP + UTP (R00156, EC 2.7.4.6). Catalysed by nucleoside-diphosphate kinase: BM45_1551.
3) UTP => CTP. ATP + UTP + Ammonia <=> ADP + Orthophosphate + CTP (R00571, EC 6.3.4.2). Catalysed by CTP synthase: pyrG (BM45_1241). Alternatively: ATP + UTP + L-Glutamine + H2O <=> ADP + Orthophosphate + CTP + L-Glutamate (R00573, EC 6.3.4.2). Catalysed by CTP synthase: pyrG.
4) CTP <=> CDP. ATP + CDP <=> ADP + CTP (R00570, EC 2.7.4.6). Catalysed by nucleoside-diphosphate kinase: BM45_1551.

[Pantothenate biosynthesis, valine/L-aspartate => pantothenate (module M00119, complete in this genome)]
1) L-Valine <=> 3-Methyl-2-oxobutanoic acid. L-Valine + 2-Oxoglutarate <=> 3-Methyl-2-oxobutanoic acid + L-Glutamate (R01214, EC 2.6.1.42). Catalysed by branched-chain amino acid aminotransferase: ilvE (BM45_609).
2) 3-Methyl-2-oxobutanoic acid => 2-Dehydropantoate. 5,10-Methylenetetrahydrofolate + 3-Methyl-2-oxobutanoic acid + H2O <=> Tetrahydrofolate + 2-Dehydropantoate (R01226, EC 2.1.2.11). Catalysed by 3-methyl-2-oxobutanoate hydroxymethyltransferase: panB (BM45_2490).
3) 2-Dehydropantoate => (R)-Pantoate. (R)-Pantoate + NADP+ <=> 2-Dehydropantoate + NADPH + H+ (R02472, EC 1.1.1.169). Catalysed by 2-dehydropantoate 2-reductase: BM45_1439, BM45_666.
4) New starting compound: L-Aspartate => beta-Alanine. L-Aspartate <=> beta-Alanine + CO2 (R00489, EC 4.1.1.11). Catalysed by aspartate 1-decarboxylase: panD (BM45_1112).
5) (R)-Pantoate + beta-Alanine => Pantothenate. ATP + (R)-Pantoate + beta-Alanine <=> AMP + Diphosphate + Pantothenate (R02473, EC 6.3.2.1). Catalysed by pantoate--beta-alanine ligase: panC (BM45_1113).

[Coenzyme A biosynthesis, pantothenate => CoA (module M00120, complete in this genome)]
1) Pantothenate => D-4'-Phosphopantothenate. ATP + Pantothenate <=> ADP + D-4'-Phosphopantothenate (R03018, EC 2.7.1.33). Catalysed by type III pantothenate kinase: coaX (BM45_2739).
2) D-4'-Phosphopantothenate => (R)-4'-Phosphopantothenoyl-L-cysteine. CTP + D-4'-Phosphopantothenate + L-Cysteine <=> CMP + Diphosphate + (R)-4'-Phosphopantothenoyl-L-cysteine (R04231, EC 6.3.2.5). Catalysed by phosphopantothenoylcysteine decarboxylase / phosphopantothenate---cysteine ligase: coaBC (BM45_2430).
3) (R)-4'-Phosphopantothenoyl-L-cysteine => Pantetheine 4'-phosphate. (R)-4'-Phosphopantothenoyl-L-cysteine <=> Pantetheine 4'-phosphate + CO2 (R03269, EC 4.1.1.36). Catalysed by phosphopantothenoylcysteine decarboxylase / phosphopantothenate---cysteine ligase: coaBC.
4) Pantetheine 4'-phosphate => Dephospho-CoA. ATP + Pantetheine 4'-phosphate <=> Diphosphate + Dephospho-CoA (R03035, EC 2.7.7.3). Catalysed by pantetheine-phosphate adenylyltransferase: coaD (BM45_2866).
5) Dephospho-CoA => CoA. ATP + Dephospho-CoA <=> ADP + CoA (R00130, EC 2.7.1.24). Catalysed by dephospho-CoA kinase: coaE (BM45_2699).

[Biotin biosynthesis, pimeloyl-ACP/CoA => biotin (module M00123, complete in this genome)]
1) Pimeloyl-[acyl-carrier protein] => 8-Amino-7-oxononanoate. Pimeloyl-[acyl-carrier protein] + L-Alanine <=> 8-Amino-7-oxononanoate + Acyl-carrier protein + CO2 (R10124, EC 2.3.1.47). Catalysed by 8-amino-7-oxononanoate synthase: bioF (BM45_234), BM45_2453.
2) New starting compound: Pimeloyl-CoA => 8-Amino-7-oxononanoate. Pimeloyl-CoA + L-Alanine <=> 8-Amino-7-oxononanoate + CoA + CO2 (R03210, EC 2.3.1.47). Catalysed by 8-amino-7-oxononanoate synthase: bioF, BM45_2453.
3) 8-Amino-7-oxononanoate => 7,8-Diaminononanoate. S-Adenosyl-L-methionine + 8-Amino-7-oxononanoate <=> S-Adenosyl-4-methylthio-2-oxobutanoate + 7,8-Diaminononanoate (R03231, EC 2.6.1.62). Catalysed by adenosylmethionine---8-amino-7-oxononanoate aminotransferase: bioA (BM45_233).
4) 7,8-Diaminononanoate => Dethiobiotin. ATP + 7,8-Diaminononanoate + CO2 <=> ADP + Orthophosphate + Dethiobiotin (R03182, EC 6.3.3.3). Catalysed by dethiobiotin synthetase: bioD (BM45_235).
5) Dethiobiotin => Biotin. Dethiobiotin + Sulfur donor + 2 S-Adenosyl-L-methionine + 2 e- + 2 H+ <=> Biotin + 2 L-Methionine + 2 5'-Deoxyadenosine (R01078, EC 2.8.1.6). Catalysed by biotin synthase: bioB (BM45_236).

[Molybdenum cofactor biosynthesis, GTP => molybdenum cofactor (module M00880, complete in this genome)]
1) GTP => (8S)-3',8-Cyclo-7,8-dihydroguanosine 5'-triphosphate. GTP + S-Adenosyl-L-methionine + Reduced acceptor <=> (8S)-3',8-Cyclo-7,8-dihydroguanosine 5'-triphosphate + 5'-Deoxyadenosine + L-Methionine + Acceptor (R09394, EC 4.1.99.22). Catalysed by GTP 3',8-cyclase: BM45_1308, moaA (BM45_947).
2) (8S)-3',8-Cyclo-7,8-dihydroguanosine 5'-triphosphate => Precursor Z. (8S)-3',8-Cyclo-7,8-dihydroguanosine 5'-triphosphate + H2O <=> Precursor Z + Diphosphate (R11372, EC 4.6.1.17). Catalysed by cyclic pyranopterin monophosphate synthase: moaC (BM45_602).
3) Precursor Z => Molybdopterin. Precursor Z + 2 Thiocarboxy-[sulfur-carrier protein] <=> Molybdopterin + 2 Sulfur-carrier protein (R09395, EC 2.8.1.12). Catalysed by molybdopterin synthase catalytic subunit: BM45_1523.
4) Molybdopterin => Adenylated molybdopterin. ATP + Molybdopterin <=> Diphosphate + Adenylated molybdopterin (R09726, EC 2.7.7.75). Catalysed by molybdopterin adenylyltransferase: BM45_2317.
5) Adenylated molybdopterin => Molybdoenzyme molybdenum cofactor. Adenylated molybdopterin + Molybdate <=> Molybdoenzyme molybdenum cofactor + AMP + H2O (R09735, EC 2.10.1.1). Catalysed by molybdopterin molybdotransferase: BM45_1521, BM45_945.

[Adenine ribonucleotide biosynthesis, IMP => ADP,ATP (module M00049, complete in this genome)]
1) IMP => N6-(1,2-Dicarboxyethyl)-AMP. GTP + IMP + L-Aspartate <=> GDP + Orthophosphate + N6-(1,2-Dicarboxyethyl)-AMP (R01135, EC 6.3.4.4). Catalysed by adenylosuccinate synthase: purA (BM45_1565).
2) N6-(1,2-Dicarboxyethyl)-AMP => AMP. N6-(1,2-Dicarboxyethyl)-AMP <=> Fumarate + AMP (R01083, EC 4.3.2.2). Catalysed by adenylosuccinate lyase: purB (BM45_2603).
3) AMP => ADP. ATP + AMP <=> 2 ADP (R00127, EC 2.7.4.3). Catalysed by adenylate kinase: adk (BM45_2443).
4) ADP => ATP. ATP + NDP <=> ADP + Nucleoside triphosphate (R00331, EC 2.7.4.6). Catalysed by nucleoside-diphosphate kinase: BM45_1551.

[Lipoic acid biosynthesis, plants and bacteria, octanoyl-ACP => dihydrolipoyl-E2/H (module M00881, complete in this genome)]
1) Octanoyl-[acp] => [Lipoyl-carrier protein E2]-N6-octanoyl-L-lysine. Octanoyl-[acp] + Lipoyl-carrier protein E2 <=> [Lipoyl-carrier protein E2]-N6-octanoyl-L-lysine + Acyl-carrier protein (R12427, EC 2.3.1.181). Catalysed by lipoyl(octanoyl) transferase: lipB (BM45_2755).
2) [Lipoyl-carrier protein E2]-N6-octanoyl-L-lysine => Enzyme N6-(dihydrolipoyl)lysine. [Lipoyl-carrier protein E2]-N6-octanoyl-L-lysine + [Fe-S] cluster scaffold protein carrying a [4Fe-4S]2+ cluster + 2 S-Adenosyl-L-methionine + 2 Reduced [2Fe-2S] ferredoxin + 8 H+ <=> Enzyme N6-(dihydrolipoyl)lysine + [Fe-S] cluster scaffold protein + 2 Hydrogen sulfide + 4 Fe2+ + 2 L-Methionine + 2 5'-Deoxyadenosine + 2 Oxidized [2Fe-2S] ferredoxin (R12423, EC 2.8.1.8). Catalysed by lipoyl synthase: lipA (BM45_2756).
3) From the substrate of step 1: Octanoyl-[acp] => [Glycine cleavage system H]-N6-octanoyl-L-lysine. Octanoyl-[acp] + Glycine cleavage system H <=> [Glycine cleavage system H]-N6-octanoyl-L-lysine + Acyl-carrier protein (R12428, EC 2.3.1.181). Catalysed by lipoyl(octanoyl) transferase: lipB.
4) [Glycine cleavage system H]-N6-octanoyl-L-lysine => Dihydrolipoylprotein. [Glycine cleavage system H]-N6-octanoyl-L-lysine + [Fe-S] cluster scaffold protein carrying a [4Fe-4S]2+ cluster + 2 S-Adenosyl-L-methionine + 2 Reduced [2Fe-2S] ferredoxin + 8 H+ <=> Dihydrolipoylprotein + [Fe-S] cluster scaffold protein + 2 Hydrogen sulfide + 4 Fe2+ + 2 L-Methionine + 2 5'-Deoxyadenosine + 2 Oxidized [2Fe-2S] ferredoxin (R12424, EC 2.8.1.8). Catalysed by lipoyl synthase: lipA.

[Glutathione biosynthesis, glutamate => glutathione (module M00118, complete in this genome)]
1) L-Glutamate => gamma-L-Glutamyl-L-cysteine. ATP + L-Glutamate + L-Cysteine <=> ADP + Orthophosphate + gamma-L-Glutamyl-L-cysteine (R00894, EC 6.3.2.2). Catalysed by glutamate---cysteine ligase: gshA (BM45_2781), gshA (BM45_448).
2) gamma-L-Glutamyl-L-cysteine => Glutathione. ATP + gamma-L-Glutamyl-L-cysteine + Glycine <=> ADP + Orthophosphate + Glutathione (R00497, EC 6.3.2.3). Catalysed by glutathione synthase: gshB (BM45_2782).

[Cobalamin biosynthesis, anaerobic, uroporphyrinogen III => sirohydrochlorin => cobyrinate a,c-diamide (module M00924, partly present)]
1) Uroporphyrinogen III => Precorrin 2. 2 S-Adenosyl-L-methionine + Uroporphyrinogen III <=> 2 S-Adenosyl-L-homocysteine + Precorrin 2 (R03194, EC 2.1.1.107). Catalysed by uroporphyrin-III C-methyltransferase: cobA (BM45_1082), cobA (BM45_3487); uroporphyrinogen III methyltransferase / synthase: BM45_1138.
2) Precorrin 2 => Sirohydrochlorin. Reaction R03947. No gene is listed for this step.
3) Sirohydrochlorin => Cobalt-sirohydrochlorin. Sirohydrochlorin + Cobalt ion <=> Cobalt-sirohydrochlorin + 2 H+ (R05807, EC 4.99.1.3). Catalysed by sirohydrochlorin cobaltochelatase: BM45_1083.
4) Cobalt-sirohydrochlorin => Cobalt-factor III. Cobalt-sirohydrochlorin + S-Adenosyl-L-methionine <=> Cobalt-factor III + S-Adenosyl-L-homocysteine (R05808, EC 2.1.1.151). Catalysed by precorrin-2/cobalt-factor-2 C20-methyltransferase: cobI (BM45_1748).
5) Cobalt-factor III => Cobalt-precorrin 4. S-Adenosyl-L-methionine + Cobalt-factor III + Reduced acceptor <=> S-Adenosyl-L-homocysteine + Cobalt-precorrin 4 + Acceptor (R11580, EC 2.1.1.272). Catalysed by cobalt-precorrin 5A hydrolase / cobalt-factor III methyltransferase / precorrin-3B C17-methyltransferase: cobJ (BM45_1749).
6) Cobalt-precorrin 4 => Cobalt-precorrin 5A. Cobalt-precorrin 4 + S-Adenosyl-L-methionine <=> Cobalt-precorrin 5A + S-Adenosyl-L-homocysteine (R05810, EC 2.1.1.271). Catalysed by precorrin-4/cobalt-precorrin-4 C11-methyltransferase: cobM (BM45_1742).
7) Cobalt-precorrin 5A => Cobalt-precorrin 5B. Cobalt-precorrin 5A + H2O <=> Cobalt-precorrin 5B + Acetaldehyde (R07772, EC 3.7.1.12). Catalysed by cobalt-precorrin 5A hydrolase: BM45_1758; cobalt-precorrin 5A hydrolase / cobalt-factor III methyltransferase / precorrin-3B C17-methyltransferase: cobJ.
8) Cobalt-precorrin 5B => Cobalt-precorrin 6. Cobalt-precorrin 5B + S-Adenosyl-L-methionine <=> Cobalt-precorrin 6 + S-Adenosyl-L-homocysteine (R07773, EC 2.1.1.195). Catalysed by cobalt-precorrin-5B (C1)-methyltransferase: cbiD (BM45_1744).
9) Cobalt-precorrin 6 => Cobalt-dihydro-precorrin 6. Cobalt-precorrin 6 + NADH + H+ <=> Cobalt-dihydro-precorrin 6 + NAD+ (R05812, EC 1.3.1.106). Catalysed by precorrin-6A/cobalt-precorrin-6A reductase: BM45_1743.
10) Cobalt-dihydro-precorrin 6 => Cobalt-precorrin 7. Cobalt-dihydro-precorrin 6 + S-Adenosyl-L-methionine <=> Cobalt-precorrin 7 + S-Adenosyl-L-homocysteine + CO2 (R07774, EC 2.1.1.196). Catalysed by precorrin-6B C5,15-methyltransferase / cobalt-precorrin-6B C5,C15-methyltransferase: cbiT (BM45_1745).
